Transport in Saccharomyces cerevisiae S288C (part 16 of 43)
Subsystem of modelSCE_galactosidase (edkerk/pcSecYeastSpecies), a genome-scale metabolic model of Saccharomyces cerevisiae S288C. It holds 9745 reactions and 290 genes.
The model file names no subsystems; reactions are grouped by the subsystem or pathway that their identifiers have in BiGG, VMH, KEGG or MetaCyc, so a group may be only a fragment of its pathway.

- YBR183W_mature_COPI_G1 [cytoplasm] -> YBR183W_mature [endoplasmic reticulum]. YBR183W mature GLER COPI uncoating and fission Rer1p Ret2p Cop1p Sec27p Sec21p Bet1p, no gene assigned.
- YBR183W_mature [endoplasmic reticulum] -> YBR183W_folding [endoplasmic reticulum membrane]. YBR183W_mature_GLER3_final demand, no gene assigned.
- YBR183W_folding [endoplasmic reticulum membrane] -> r_0919_complex [cytoplasm]. r_0919_complex_formation, no gene assigned.
- YBR192W_peptide [cytoplasm] -> YBR192W_peptide [mitochondrion]. Importing YBR192W into m, no gene assigned.
- YBR192W_subunit [mitochondrion] -> YBR192W_subunit [cytoplasm]. export YBR192W subunit from m, no gene assigned.
- H2O [cytoplasm] + YBR199W_translocate_3 [cytoplasm] -> YBR199W [endoplasmic reticulum] + YBR199W_sp [endoplasmic reticulum]. YBR199W Signal peptidase, no gene assigned.
- YBR199W_sp [endoplasmic reticulum] -> YBR199W_sp [cytoplasm]. YBR199W_export sp to cytosol, no gene assigned.
- 8 Ubiquitin_for_Transfer [cytoplasm] + YBR199W_misf_G5 [endoplasmic reticulum] -> 8 Ubiquitin [cytoplasm] + YBR199W_misf_G6 [cytoplasm]. YBR199W_Survaliancecplx formation of misfoled protein_Yos9p_Hrd1p_Hrd3p, no gene assigned.
- YBR199W_COP_coated [endoplasmic reticulum] -> YBR199W_COP_coated [cytoplasm]. YBR199W_COPII_common_ERGLA_Sec12p_Sar1p_Sec23p_Sec24p_Erv29p COPII formation, no gene assigned.
- H2O [cytoplasm] + GTP [cytoplasm] + YBR199W_COP_coated [cytoplasm] -> H+ [cytoplasm] + phosphate [cytoplasm] + GDP [cytoplasm] + YBR199W [Golgi]. YBR199W_COPII_common_ERGLA_Ypt1p_Uso1p_bug1p_Bet3p_Bet5p_Trs20p_Trs23p_Trs31p_Trs33p COPII fusion, no gene assigned.
- 4 H2O [cytoplasm] + 4 GTP [cytoplasm] + YBR199W_mature [Golgi] -> 4 H+ [cytoplasm] + 4 phosphate [cytoplasm] + 4 GDP [cytoplasm] + YBR199W_mature_CPY_G1 [vacuole]. YBR199W mature CPYI Gga1p Gga2p Arf1p Apl4p Apl2p Apm1p Aps1p Chc1p Clc1p Pep12p Vps45p Vps5p Swa2p, no gene assigned.
- H2O [cytoplasm] + ATP [cytoplasm] + YBR199W_mature_CPY_G1 [vacuole] -> H+ [cytoplasm] + phosphate [cytoplasm] + ADP [cytoplasm] + YBR199W_folding [vacuole]. YBR199W mature CPYII Vps4p Vps27p Apl6p Aps3p Apm3p Apl5p Vam3p, no gene assigned.
- YBR199W_folding [vacuole] -> r_0192_1_complex [cytoplasm]. r_0192_1_complex_formation, no gene assigned.
- YBR204C_peptide [cytoplasm] -> YBR204C_peptide [lipid particle]. Importing YBR204C into lp, no gene assigned.
- YBR204C_subunit [lipid particle] -> YBR204C_subunit [cytoplasm]. export YBR204C subunit from lp, no gene assigned.
- YBR221C_peptide [cytoplasm] -> YBR221C_peptide [mitochondrion]. Importing YBR221C into m, no gene assigned.
- YBR221C_subunit [mitochondrion] -> YBR221C_subunit [cytoplasm]. export YBR221C subunit from m, no gene assigned.
- H2O [cytoplasm] + YBR229C_translocate_3 [cytoplasm] -> YBR229C [endoplasmic reticulum] + YBR229C_sp [endoplasmic reticulum]. YBR229C Signal peptidase, no gene assigned.
- YBR229C_sp [endoplasmic reticulum] -> YBR229C_sp [cytoplasm]. YBR229C_export sp to cytosol, no gene assigned.
- 8 Ubiquitin_for_Transfer [cytoplasm] + YBR229C_M9_misf_G5 [endoplasmic reticulum] -> 8 Ubiquitin [cytoplasm] + YBR229C_M9_misf_G6 [cytoplasm]. YBR229C_M9_Survaliancecplx formation of misfoled protein_Yos9p_Hrd1p_Hrd3p, no gene assigned.
- YBR229C_M9_misf_G6 [cytoplasm] -> 22 N-acetyl-alpha-D-glucosamine 1-phosphate [cytoplasm] + 77 D-mannose [endoplasmic reticulum] + YBR229C_misfolding [cytoplasm]. YBR229C M9 ERAD sec Dsk2p Rad23p Png1p Uba1p complex, no gene assigned.
- YBR229C_M8_COP_coated [endoplasmic reticulum] -> YBR229C_M8_COP_coated [cytoplasm]. YBR229C_M8_COPII_common_ERGLA_Sec12p_Sar1p_Sec23p_Sec24p_Erv29p COPII formation, no gene assigned.
- H2O [cytoplasm] + GTP [cytoplasm] + YBR229C_M8_COP_coated [cytoplasm] -> H+ [cytoplasm] + phosphate [cytoplasm] + GDP [cytoplasm] + YBR229C_M8 [Golgi]. YBR229C_M8_COPII_common_ERGLA_Ypt1p_Uso1p_bug1p_Bet3p_Bet5p_Trs20p_Trs23p_Trs31p_Trs33p COPII fusion, no gene assigned.
- 2 H2O [cytoplasm] + 2 GTP [cytoplasm] + YBR229C_M8_GNG_G4_mature [Golgi] -> 2 H+ [cytoplasm] + 2 phosphate [cytoplasm] + 2 GDP [cytoplasm] + YBR229C_M8_GNG_G4_mature_COPI_G1 [cytoplasm]. YBR229C M8 GNG G4 mature GLER COPI formation Arf1p Gea1p Gea2p Rer1p Erd2p Cop1p Sec26p Sec27p Sec21p Ret2p Sec28p Ret3p, no gene assigned.
- YBR229C_M8_GNG_G4_mature_COPI_G1 [cytoplasm] -> YBR229C_mature [endoplasmic reticulum]. YBR229C M8 GNG G4 mature GLER COPI uncoating and fission Rer1p Ret2p Cop1p Sec27p Sec21p Bet1p, no gene assigned.
- 28 H2O [cytoplasm] + 28 ATP [cytoplasm] + YBR235W_translocate_3 [cytoplasm] -> 28 H+ [cytoplasm] + 28 phosphate [cytoplasm] + 28 ADP [cytoplasm] + YBR235W [endoplasmic reticulum]. YBR235W_Post_translation_PSTA_sec_BIP_NEFS_complex, no gene assigned.
- 8 Ubiquitin_for_Transfer [cytoplasm] + YBR235W_misf_G5 [endoplasmic reticulum] -> 8 Ubiquitin [cytoplasm] + YBR235W_misf_G6 [cytoplasm]. YBR235W_Survaliancecplx formation of misfoled protein_Yos9p_Hrd1p_Hrd3p, no gene assigned.
- YBR235W_COP_coated [endoplasmic reticulum] -> YBR235W_COP_coated [cytoplasm]. YBR235W_COPII_common_ERGLA_Sec12p_Sar1p_Sec23p_Sec24p_Erv29p COPII formation, no gene assigned.
- H2O [cytoplasm] + GTP [cytoplasm] + YBR235W_COP_coated [cytoplasm] -> H+ [cytoplasm] + phosphate [cytoplasm] + GDP [cytoplasm] + YBR235W [Golgi]. YBR235W_COPII_common_ERGLA_Ypt1p_Uso1p_bug1p_Bet3p_Bet5p_Trs20p_Trs23p_Trs31p_Trs33p COPII fusion, no gene assigned.
- 4 H2O [cytoplasm] + 4 GTP [cytoplasm] + YBR235W_mature [Golgi] -> 4 H+ [cytoplasm] + 4 phosphate [cytoplasm] + 4 GDP [cytoplasm] + YBR235W_mature_CPY_G1 [vacuole]. YBR235W mature CPYI Gga1p Gga2p Arf1p Apl4p Apl2p Apm1p Aps1p Chc1p Clc1p Pep12p Vps45p Vps5p Swa2p, no gene assigned.
- H2O [cytoplasm] + ATP [cytoplasm] + YBR235W_mature_CPY_G1 [vacuole] -> H+ [cytoplasm] + phosphate [cytoplasm] + ADP [cytoplasm] + YBR235W_folding [vacuole]. YBR235W mature CPYII Vps4p Vps27p Apl6p Aps3p Apm3p Apl5p Vam3p, no gene assigned.
- YBR235W_folding [vacuole] -> r_4167_fwd_complex [cytoplasm]. r_4167_fwd_complex_formation, no gene assigned.
- YBR235W_folding [vacuole] -> r_4167_rvs_complex [cytoplasm]. r_4167_rvs_complex_formation, no gene assigned.
- H2O [cytoplasm] + YBR241C_translocate_3 [cytoplasm] -> YBR241C [endoplasmic reticulum] + YBR241C_sp [endoplasmic reticulum]. YBR241C Signal peptidase, no gene assigned.
- YBR241C_sp [endoplasmic reticulum] -> YBR241C_sp [cytoplasm]. YBR241C_export sp to cytosol, no gene assigned.
- 8 Ubiquitin_for_Transfer [cytoplasm] + YBR241C_M9_misf_G5 [endoplasmic reticulum] -> 8 Ubiquitin [cytoplasm] + YBR241C_M9_misf_G6 [cytoplasm]. YBR241C_M9_Survaliancecplx formation of misfoled protein_Yos9p_Hrd1p_Hrd3p, no gene assigned.
- YBR241C_M9_misf_G6 [cytoplasm] -> 2 N-acetyl-alpha-D-glucosamine 1-phosphate [cytoplasm] + 7 D-mannose [endoplasmic reticulum] + YBR241C_misfolding [cytoplasm]. YBR241C M9 ERAD sec Dsk2p Rad23p Png1p Uba1p complex, no gene assigned.
- YBR241C_M8_COP_coated [endoplasmic reticulum] -> YBR241C_M8_COP_coated [cytoplasm]. YBR241C_M8_COPII_common_ERGLA_Sec12p_Sar1p_Sec23p_Sec24p_Erv29p COPII formation, no gene assigned.
- H2O [cytoplasm] + GTP [cytoplasm] + YBR241C_M8_COP_coated [cytoplasm] -> H+ [cytoplasm] + phosphate [cytoplasm] + GDP [cytoplasm] + YBR241C_M8 [Golgi]. YBR241C_M8_COPII_common_ERGLA_Ypt1p_Uso1p_bug1p_Bet3p_Bet5p_Trs20p_Trs23p_Trs31p_Trs33p COPII fusion, no gene assigned.
- 4 H2O [cytoplasm] + 4 GTP [cytoplasm] + YBR241C_M8_GNG_G4_mature [Golgi] -> 4 H+ [cytoplasm] + 4 phosphate [cytoplasm] + 4 GDP [cytoplasm] + YBR241C_folding [vacuolar membrane]. YBR241C_M8_GNG_G4_mature_Direct vacuol transit pathway_Apl6p_Aps3p_Apm3p_Apl5p_Vam3p_Clc1p_Chc1p_Arf1p_Swa2p_Vps1p, no gene assigned.
- YBR241C_folding [vacuolar membrane] -> r_1805_1_fwd_complex [cytoplasm]. r_1805_1_fwd_complex_formation, no gene assigned.
- YBR241C_folding [vacuolar membrane] -> r_1805_1_rvs_complex [cytoplasm]. r_1805_1_rvs_complex_formation, no gene assigned.
- YBR241C_folding [vacuolar membrane] -> r_4168_1_fwd_complex [cytoplasm]. r_4168_1_fwd_complex_formation, no gene assigned.
- YBR241C_folding [vacuolar membrane] -> r_4168_1_rvs_complex [cytoplasm]. r_4168_1_rvs_complex_formation, no gene assigned.
- YBR241C_folding [vacuolar membrane] -> r_4169_1_fwd_complex [cytoplasm]. r_4169_1_fwd_complex_formation, no gene assigned.
- YBR241C_folding [vacuolar membrane] -> r_4169_1_rvs_complex [cytoplasm]. r_4169_1_rvs_complex_formation, no gene assigned.
- H2O [cytoplasm] + YBR243C_translocate_3 [cytoplasm] -> YBR243C [endoplasmic reticulum] + YBR243C_sp [endoplasmic reticulum]. YBR243C Signal peptidase, no gene assigned.
- YBR243C_sp [endoplasmic reticulum] -> YBR243C_sp [cytoplasm]. YBR243C_export sp to cytosol, no gene assigned.
- 8 Ubiquitin_for_Transfer [cytoplasm] + YBR243C_misf_G5 [endoplasmic reticulum] -> 8 Ubiquitin [cytoplasm] + YBR243C_misf_G6 [cytoplasm]. YBR243C_ERADM_sec_Sbh1p_Sss1p_Ssh1p_Cdc48p_Ubx2p_Ufd1p_Npl4p_complex, no gene assigned.
- YBR243C_COP_coated [endoplasmic reticulum] -> YBR243C_COP_coated [cytoplasm]. YBR243C_COPII_common_ERGLA_Sec12p_Sar1p_Sec23p_Sec24p_Erv29p COPII formation, no gene assigned.
- H2O [cytoplasm] + GTP [cytoplasm] + YBR243C_COP_coated [cytoplasm] -> H+ [cytoplasm] + phosphate [cytoplasm] + GDP [cytoplasm] + YBR243C [Golgi]. YBR243C_COPII_common_ERGLA_Ypt1p_Uso1p_bug1p_Bet3p_Bet5p_Trs20p_Trs23p_Trs31p_Trs33p COPII fusion, no gene assigned.
- 2 H2O [cytoplasm] + 2 GTP [cytoplasm] + YBR243C_mature [Golgi] -> 2 H+ [cytoplasm] + 2 phosphate [cytoplasm] + 2 GDP [cytoplasm] + YBR243C_mature_COPI_G1 [cytoplasm]. YBR243C mature GLER COPI formation Arf1p Gea1p Gea2p Rer1p Erd2p Cop1p Sec26p Sec27p Sec21p Ret2p Sec28p Ret3p, no gene assigned.
- YBR243C_mature_COPI_G1 [cytoplasm] -> YBR243C_mature [endoplasmic reticulum]. YBR243C mature GLER COPI uncoating and fission Rer1p Ret2p Cop1p Sec27p Sec21p Bet1p, no gene assigned.
- YBR243C_mature [endoplasmic reticulum] -> YBR243C_folding [endoplasmic reticulum membrane]. YBR243C_mature_GLER3_final demand, no gene assigned.
- YBR243C_folding [endoplasmic reticulum membrane] -> r_4170_fwd_complex [cytoplasm]. r_4170_fwd_complex_formation, no gene assigned.
- YBR243C_folding [endoplasmic reticulum membrane] -> r_4170_rvs_complex [cytoplasm]. r_4170_rvs_complex_formation, no gene assigned.
- YBR243C_folding [endoplasmic reticulum membrane] -> r_4673_complex [cytoplasm]. r_4673_complex_formation, no gene assigned.
- YBR244W_peptide [cytoplasm] -> YBR244W_peptide [nucleus]. Importing YBR244W into n, no gene assigned.
- YBR244W_subunit [nucleus] -> YBR244W_subunit [cytoplasm]. export YBR244W subunit from n, no gene assigned.
- YBR249C_peptide [cytoplasm] -> YBR249C_peptide [nucleus]. Importing YBR249C into n, no gene assigned.
- YBR249C_subunit [nucleus] -> YBR249C_subunit [cytoplasm]. export YBR249C subunit from n, no gene assigned.
- YBR252W_peptide [cytoplasm] -> YBR252W_peptide [nucleus]. Importing YBR252W into n, no gene assigned.
- YBR252W_subunit [nucleus] -> YBR252W_subunit [cytoplasm]. export YBR252W subunit from n, no gene assigned.
- YBR263W_peptide [cytoplasm] -> YBR263W_peptide [mitochondrion]. Importing YBR263W into m, no gene assigned.
- YBR263W_subunit [mitochondrion] -> YBR263W_subunit [cytoplasm]. export YBR263W subunit from m, no gene assigned.
- 8 H2O [cytoplasm] + 8 ATP [cytoplasm] + YBR265W_translocate_3 [cytoplasm] -> 8 H+ [cytoplasm] + 8 phosphate [cytoplasm] + 8 ADP [cytoplasm] + YBR265W [endoplasmic reticulum]. YBR265W_Post_translation_PSTA_sec_BIP_NEFS_complex, no gene assigned.
- 8 Ubiquitin_for_Transfer [cytoplasm] + YBR265W_misf_G5 [endoplasmic reticulum] -> 8 Ubiquitin [cytoplasm] + YBR265W_misf_G6 [cytoplasm]. YBR265W_ERADM_sec_Sbh1p_Sss1p_Ssh1p_Cdc48p_Ubx2p_Ufd1p_Npl4p_complex, no gene assigned.
- YBR265W_COP_coated [endoplasmic reticulum] -> YBR265W_COP_coated [cytoplasm]. YBR265W_COPII_common_ERGLA_Sec12p_Sar1p_Sec23p_Sec24p_Erv29p COPII formation, no gene assigned.
- H2O [cytoplasm] + GTP [cytoplasm] + YBR265W_COP_coated [cytoplasm] -> H+ [cytoplasm] + phosphate [cytoplasm] + GDP [cytoplasm] + YBR265W [Golgi]. YBR265W_COPII_common_ERGLA_Ypt1p_Uso1p_bug1p_Bet3p_Bet5p_Trs20p_Trs23p_Trs31p_Trs33p COPII fusion, no gene assigned.
- 2 H2O [cytoplasm] + 2 GTP [cytoplasm] + YBR265W_mature [Golgi] -> 2 H+ [cytoplasm] + 2 phosphate [cytoplasm] + 2 GDP [cytoplasm] + YBR265W_mature_COPI_G1 [cytoplasm]. YBR265W mature GLER COPI formation Arf1p Gea1p Gea2p Rer1p Erd2p Cop1p Sec26p Sec27p Sec21p Ret2p Sec28p Ret3p, no gene assigned.
- YBR265W_mature_COPI_G1 [cytoplasm] -> YBR265W_mature [endoplasmic reticulum]. YBR265W mature GLER COPI uncoating and fission Rer1p Ret2p Cop1p Sec27p Sec21p Bet1p, no gene assigned.
- YBR265W_mature [endoplasmic reticulum] -> YBR265W_folding [endoplasmic reticulum membrane]. YBR265W_mature_GLER3_final demand, no gene assigned.
- YBR265W_folding [endoplasmic reticulum membrane] -> r_0041_complex [cytoplasm]. r_0041_complex_formation, no gene assigned.
- YBR291C_peptide [cytoplasm] -> YBR291C_peptide [mitochondrion]. Importing YBR291C into m, no gene assigned.
- YBR291C_subunit [mitochondrion] -> YBR291C_subunit [cytoplasm]. export YBR291C subunit from m, no gene assigned.
- H2O [cytoplasm] + YBR293W_translocate_3 [cytoplasm] -> YBR293W [endoplasmic reticulum] + YBR293W_sp [endoplasmic reticulum]. YBR293W Signal peptidase, no gene assigned.
- YBR293W_sp [endoplasmic reticulum] -> YBR293W_sp [cytoplasm]. YBR293W_export sp to cytosol, no gene assigned.
- 8 Ubiquitin_for_Transfer [cytoplasm] + YBR293W_M9_misf_G5 [endoplasmic reticulum] -> 8 Ubiquitin [cytoplasm] + YBR293W_M9_misf_G6 [cytoplasm]. YBR293W_M9_Survaliancecplx formation of misfoled protein_Yos9p_Hrd1p_Hrd3p, no gene assigned.
- YBR293W_M9_misf_G6 [cytoplasm] -> 2 N-acetyl-alpha-D-glucosamine 1-phosphate [cytoplasm] + 7 D-mannose [endoplasmic reticulum] + YBR293W_misfolding [cytoplasm]. YBR293W M9 ERAD sec Dsk2p Rad23p Png1p Uba1p complex, no gene assigned.
- YBR293W_M8_COP_coated [endoplasmic reticulum] -> YBR293W_M8_COP_coated [cytoplasm]. YBR293W_M8_COPII_common_ERGLA_Sec12p_Sar1p_Sec23p_Sec24p_Erv29p COPII formation, no gene assigned.
- H2O [cytoplasm] + GTP [cytoplasm] + YBR293W_M8_COP_coated [cytoplasm] -> H+ [cytoplasm] + phosphate [cytoplasm] + GDP [cytoplasm] + YBR293W_M8 [Golgi]. YBR293W_M8_COPII_common_ERGLA_Ypt1p_Uso1p_bug1p_Bet3p_Bet5p_Trs20p_Trs23p_Trs31p_Trs33p COPII fusion, no gene assigned.
- 4 H2O [cytoplasm] + 4 GTP [cytoplasm] + YBR293W_M8_GNG_G4_mature [Golgi] -> 4 H+ [cytoplasm] + 4 phosphate [cytoplasm] + 4 GDP [cytoplasm] + YBR293W_folding [vacuolar membrane]. YBR293W_M8_GNG_G4_mature_Direct vacuol transit pathway_Apl6p_Aps3p_Apm3p_Apl5p_Vam3p_Clc1p_Chc1p_Arf1p_Swa2p_Vps1p, no gene assigned.
- YBR293W_folding [vacuolar membrane] -> r_1185_2_complex [cytoplasm]. r_1185_2_complex_formation, no gene assigned.
- YBR293W_folding [vacuolar membrane] -> r_1200_2_complex [cytoplasm]. r_1200_2_complex_formation, no gene assigned.
- YBR293W_folding [vacuolar membrane] -> r_1212_2_complex [cytoplasm]. r_1212_2_complex_formation, no gene assigned.
- YBR293W_folding [vacuolar membrane] -> r_1221_1_complex [cytoplasm]. r_1221_1_complex_formation, no gene assigned.
- 22 H2O [cytoplasm] + 22 ATP [cytoplasm] + YBR294W_translocate_3 [cytoplasm] -> 22 H+ [cytoplasm] + 22 phosphate [cytoplasm] + 22 ADP [cytoplasm] + YBR294W [endoplasmic reticulum]. YBR294W_Post_translation_PSTA_sec_BIP_NEFS_complex, no gene assigned.
- 8 Ubiquitin_for_Transfer [cytoplasm] + YBR294W_M9_misf_G5 [endoplasmic reticulum] -> 8 Ubiquitin [cytoplasm] + YBR294W_M9_misf_G6 [cytoplasm]. YBR294W_M9_Survaliancecplx formation of misfoled protein_Yos9p_Hrd1p_Hrd3p, no gene assigned.
- YBR294W_M9_misf_G6 [cytoplasm] -> 14 N-acetyl-alpha-D-glucosamine 1-phosphate [cytoplasm] + 49 D-mannose [endoplasmic reticulum] + YBR294W_misfolding [cytoplasm]. YBR294W M9 ERAD sec Dsk2p Rad23p Png1p Uba1p complex, no gene assigned.
- YBR294W_M8_COP_coated [endoplasmic reticulum] -> YBR294W_M8_COP_coated [cytoplasm]. YBR294W_M8_COPII_common_ERGLA_Sec12p_Sar1p_Sec23p_Sec24p_Erv29p COPII formation, no gene assigned.
- H2O [cytoplasm] + GTP [cytoplasm] + YBR294W_M8_COP_coated [cytoplasm] -> H+ [cytoplasm] + phosphate [cytoplasm] + GDP [cytoplasm] + YBR294W_M8 [Golgi]. YBR294W_M8_COPII_common_ERGLA_Ypt1p_Uso1p_bug1p_Bet3p_Bet5p_Trs20p_Trs23p_Trs31p_Trs33p COPII fusion, no gene assigned.
- H2O [cytoplasm] + GTP [cytoplasm] + YBR294W_M8_GNG_G4_mature [Golgi] -> H+ [cytoplasm] + phosphate [cytoplasm] + GDP [cytoplasm] + YBR294W_folding [cell envelope]. YBR294W M8 GNG G4 mature LDSV Arf1p Sec3p Sec5p Sec6p Sec8p Sec10p Sec15p Exo70p Exo84p Sec4p Chc1p Clc1p, no gene assigned.
- YBR294W_folding [cell envelope] -> r_1266_1_complex [cytoplasm]. r_1266_1_complex_formation, no gene assigned.
- 30 H2O [cytoplasm] + 30 ATP [cytoplasm] + YBR295W_translocate_3 [cytoplasm] -> 30 H+ [cytoplasm] + 30 phosphate [cytoplasm] + 30 ADP [cytoplasm] + YBR295W [endoplasmic reticulum]. YBR295W_Post_translation_PSTA_sec_BIP_NEFS_complex, no gene assigned.
- 8 Ubiquitin_for_Transfer [cytoplasm] + YBR295W_misf_G5 [endoplasmic reticulum] -> 8 Ubiquitin [cytoplasm] + YBR295W_misf_G6 [cytoplasm]. YBR295W_Survaliancecplx formation of misfoled protein_Yos9p_Hrd1p_Hrd3p, no gene assigned.
- YBR295W_COP_coated [endoplasmic reticulum] -> YBR295W_COP_coated [cytoplasm]. YBR295W_COPII_common_ERGLA_Sec12p_Sar1p_Sec23p_Sec24p_Erv29p COPII formation, no gene assigned.
- H2O [cytoplasm] + GTP [cytoplasm] + YBR295W_COP_coated [cytoplasm] -> H+ [cytoplasm] + phosphate [cytoplasm] + GDP [cytoplasm] + YBR295W [Golgi]. YBR295W_COPII_common_ERGLA_Ypt1p_Uso1p_bug1p_Bet3p_Bet5p_Trs20p_Trs23p_Trs31p_Trs33p COPII fusion, no gene assigned.
- H2O [cytoplasm] + GTP [cytoplasm] + YBR295W_mature [Golgi] -> H+ [cytoplasm] + phosphate [cytoplasm] + GDP [cytoplasm] + YBR295W_folding [cell envelope]. YBR295W mature LDSV Arf1p Sec3p Sec5p Sec6p Sec8p Sec10p Sec15p Exo70p Exo84p Sec4p Chc1p Clc1p, no gene assigned.
- YBR295W_folding [cell envelope] -> r_4172_complex [cytoplasm]. r_4172_complex_formation, no gene assigned.
- H2O [cytoplasm] + YBR296C_translocate_3 [cytoplasm] -> YBR296C [endoplasmic reticulum] + YBR296C_sp [endoplasmic reticulum]. YBR296C Signal peptidase, no gene assigned.
- YBR296C_sp [endoplasmic reticulum] -> YBR296C_sp [cytoplasm]. YBR296C_export sp to cytosol, no gene assigned.
- 8 Ubiquitin_for_Transfer [cytoplasm] + YBR296C_misf_G5 [endoplasmic reticulum] -> 8 Ubiquitin [cytoplasm] + YBR296C_misf_G6 [cytoplasm]. YBR296C_Survaliancecplx formation of misfoled protein_Yos9p_Hrd1p_Hrd3p, no gene assigned.
- YBR296C_COP_coated [endoplasmic reticulum] -> YBR296C_COP_coated [cytoplasm]. YBR296C_COPII_common_ERGLA_Sec12p_Sar1p_Sec23p_Sec24p_Erv29p COPII formation, no gene assigned.
- H2O [cytoplasm] + GTP [cytoplasm] + YBR296C_COP_coated [cytoplasm] -> H+ [cytoplasm] + phosphate [cytoplasm] + GDP [cytoplasm] + YBR296C [Golgi]. YBR296C_COPII_common_ERGLA_Ypt1p_Uso1p_bug1p_Bet3p_Bet5p_Trs20p_Trs23p_Trs31p_Trs33p COPII fusion, no gene assigned.
- H2O [cytoplasm] + GTP [cytoplasm] + YBR296C_mature [Golgi] -> H+ [cytoplasm] + phosphate [cytoplasm] + GDP [cytoplasm] + YBR296C_folding [cell envelope]. YBR296C mature LDSV Arf1p Sec3p Sec5p Sec6p Sec8p Sec10p Sec15p Exo70p Exo84p Sec4p Chc1p Clc1p, no gene assigned.
- YBR296C_folding [cell envelope] -> r_1244_1_fwd_complex [cytoplasm]. r_1244_1_fwd_complex_formation, no gene assigned.
- YBR296C_folding [cell envelope] -> r_1244_1_rvs_complex [cytoplasm]. r_1244_1_rvs_complex_formation, no gene assigned.
- 15 H2O [cytoplasm] + 15 ATP [cytoplasm] + YBR298C_translocate_3 [cytoplasm] -> 15 H+ [cytoplasm] + 15 phosphate [cytoplasm] + 15 ADP [cytoplasm] + YBR298C [endoplasmic reticulum]. YBR298C_Post_translation_PSTA_sec_BIP_NEFS_complex, no gene assigned.
- 8 Ubiquitin_for_Transfer [cytoplasm] + YBR298C_misf_G5 [endoplasmic reticulum] -> 8 Ubiquitin [cytoplasm] + YBR298C_misf_G6 [cytoplasm]. YBR298C_Survaliancecplx formation of misfoled protein_Yos9p_Hrd1p_Hrd3p, no gene assigned.
- YBR298C_COP_coated [endoplasmic reticulum] -> YBR298C_COP_coated [cytoplasm]. YBR298C_COPII_common_ERGLA_Sec12p_Sar1p_Sec23p_Sec24p_Erv29p COPII formation, no gene assigned.
- H2O [cytoplasm] + GTP [cytoplasm] + YBR298C_COP_coated [cytoplasm] -> H+ [cytoplasm] + phosphate [cytoplasm] + GDP [cytoplasm] + YBR298C [Golgi]. YBR298C_COPII_common_ERGLA_Ypt1p_Uso1p_bug1p_Bet3p_Bet5p_Trs20p_Trs23p_Trs31p_Trs33p COPII fusion, no gene assigned.
- H2O [cytoplasm] + GTP [cytoplasm] + YBR298C_mature [Golgi] -> H+ [cytoplasm] + phosphate [cytoplasm] + GDP [cytoplasm] + YBR298C_folding [cell envelope]. YBR298C mature LDSV Arf1p Sec3p Sec5p Sec6p Sec8p Sec10p Sec15p Exo70p Exo84p Sec4p Chc1p Clc1p, no gene assigned.
- YBR298C_folding [cell envelope] -> r_1227_1_complex [cytoplasm]. r_1227_1_complex_formation, no gene assigned.
- 15 H2O [cytoplasm] + 15 ATP [cytoplasm] + YBR299W_translocate_3 [cytoplasm] -> 15 H+ [cytoplasm] + 15 phosphate [cytoplasm] + 15 ADP [cytoplasm] + YBR299W [endoplasmic reticulum]. YBR299W_Post_translation_PSTA_sec_BIP_NEFS_complex, no gene assigned.
- 8 Ubiquitin_for_Transfer [cytoplasm] + YBR299W_misf_G5 [endoplasmic reticulum] -> 8 Ubiquitin [cytoplasm] + YBR299W_misf_G6 [cytoplasm]. YBR299W_Survaliancecplx formation of misfoled protein_Yos9p_Hrd1p_Hrd3p, no gene assigned.
- YBR299W_COP_coated [endoplasmic reticulum] -> YBR299W_COP_coated [cytoplasm]. YBR299W_COPII_common_ERGLA_Sec12p_Sar1p_Sec23p_Sec24p_Erv29p COPII formation, no gene assigned.
- H2O [cytoplasm] + GTP [cytoplasm] + YBR299W_COP_coated [cytoplasm] -> H+ [cytoplasm] + phosphate [cytoplasm] + GDP [cytoplasm] + YBR299W [Golgi]. YBR299W_COPII_common_ERGLA_Ypt1p_Uso1p_bug1p_Bet3p_Bet5p_Trs20p_Trs23p_Trs31p_Trs33p COPII fusion, no gene assigned.
- H2O [cytoplasm] + GTP [cytoplasm] + YBR299W_mature [Golgi] -> H+ [cytoplasm] + phosphate [cytoplasm] + GDP [cytoplasm] + YBR299W_folding [cell envelope]. YBR299W mature LDSV Arf1p Sec3p Sec5p Sec6p Sec8p Sec10p Sec15p Exo70p Exo84p Sec4p Chc1p Clc1p, no gene assigned.
- YBR299W_folding [cell envelope] -> r_0198_1_complex [cytoplasm]. r_0198_1_complex_formation, no gene assigned.
- YCL004W_peptide [cytoplasm] -> YCL004W_peptide [mitochondrion]. Importing YCL004W into m, no gene assigned.
- YCL004W_subunit [mitochondrion] -> YCL004W_subunit [cytoplasm]. export YCL004W subunit from m, no gene assigned.
- H2O [cytoplasm] + YCL005W_A_translocate_3 [cytoplasm] -> YCL005W_A [endoplasmic reticulum] + YCL005W_A_sp [endoplasmic reticulum]. YCL005W_A Signal peptidase, no gene assigned.
- YCL005W_A_sp [endoplasmic reticulum] -> YCL005W_A_sp [cytoplasm]. YCL005W_A_export sp to cytosol, no gene assigned.
- 8 Ubiquitin_for_Transfer [cytoplasm] + YCL005W_A_misf_G5 [endoplasmic reticulum] -> 8 Ubiquitin [cytoplasm] + YCL005W_A_misf_G6 [cytoplasm]. YCL005W_A_Survaliancecplx formation of misfoled protein_Yos9p_Hrd1p_Hrd3p, no gene assigned.
- YCL005W_A_COP_coated [endoplasmic reticulum] -> YCL005W_A_COP_coated [cytoplasm]. YCL005W_A_COPII_common_ERGLA_Sec12p_Sar1p_Sec23p_Sec24p_Erv29p COPII formation, no gene assigned.
- H2O [cytoplasm] + GTP [cytoplasm] + YCL005W_A_COP_coated [cytoplasm] -> H+ [cytoplasm] + phosphate [cytoplasm] + GDP [cytoplasm] + YCL005W_A [Golgi]. YCL005W_A_COPII_common_ERGLA_Ypt1p_Uso1p_bug1p_Bet3p_Bet5p_Trs20p_Trs23p_Trs31p_Trs33p COPII fusion, no gene assigned.
- 4 H2O [cytoplasm] + 4 GTP [cytoplasm] + YCL005W_A_mature [Golgi] -> 4 H+ [cytoplasm] + 4 phosphate [cytoplasm] + 4 GDP [cytoplasm] + YCL005W_A_folding [vacuolar membrane]. YCL005W_A_mature_Direct vacuol transit pathway_Apl6p_Aps3p_Apm3p_Apl5p_Vam3p_Clc1p_Chc1p_Arf1p_Swa2p_Vps1p, no gene assigned.
- YCL009C_peptide [cytoplasm] -> YCL009C_peptide [mitochondrion]. Importing YCL009C into m, no gene assigned.
- YCL009C_subunit [mitochondrion] -> YCL009C_subunit [cytoplasm]. export YCL009C subunit from m, no gene assigned.
- YCL017C_peptide [cytoplasm] -> YCL017C_peptide [mitochondrion]. Importing YCL017C into m, no gene assigned.
- YCL017C_subunit [mitochondrion] -> YCL017C_subunit [cytoplasm]. export YCL017C subunit from m, no gene assigned.
- 16 H2O [cytoplasm] + 16 ATP [cytoplasm] + YCL025C_translocate_3 [cytoplasm] -> 16 H+ [cytoplasm] + 16 phosphate [cytoplasm] + 16 ADP [cytoplasm] + YCL025C [endoplasmic reticulum]. YCL025C_Post_translation_PSTA_sec_BIP_NEFS_complex, no gene assigned.
- 8 Ubiquitin_for_Transfer [cytoplasm] + YCL025C_misf_G5 [endoplasmic reticulum] -> 8 Ubiquitin [cytoplasm] + YCL025C_misf_G6 [cytoplasm]. YCL025C_Survaliancecplx formation of misfoled protein_Yos9p_Hrd1p_Hrd3p, no gene assigned.
- YCL025C_COP_coated [endoplasmic reticulum] -> YCL025C_COP_coated [cytoplasm]. YCL025C_COPII_common_ERGLA_Sec12p_Sar1p_Sec23p_Sec24p_Erv29p COPII formation, no gene assigned.
- H2O [cytoplasm] + GTP [cytoplasm] + YCL025C_COP_coated [cytoplasm] -> H+ [cytoplasm] + phosphate [cytoplasm] + GDP [cytoplasm] + YCL025C [Golgi]. YCL025C_COPII_common_ERGLA_Ypt1p_Uso1p_bug1p_Bet3p_Bet5p_Trs20p_Trs23p_Trs31p_Trs33p COPII fusion, no gene assigned.
- H2O [cytoplasm] + GTP [cytoplasm] + YCL025C_mature [Golgi] -> H+ [cytoplasm] + phosphate [cytoplasm] + GDP [cytoplasm] + YCL025C_folding [cell envelope]. YCL025C mature LDSV Arf1p Sec3p Sec5p Sec6p Sec8p Sec10p Sec15p Exo70p Exo84p Sec4p Chc1p Clc1p, no gene assigned.
- YCL025C_folding [cell envelope] -> r_1173_1_fwd_complex [cytoplasm]. r_1173_1_fwd_complex_formation, no gene assigned.
- YCL025C_folding [cell envelope] -> r_1173_1_rvs_complex [cytoplasm]. r_1173_1_rvs_complex_formation, no gene assigned.
- YCL025C_folding [cell envelope] -> r_1183_2_fwd_complex [cytoplasm]. r_1183_2_fwd_complex_formation, no gene assigned.
- YCL025C_folding [cell envelope] -> r_1183_2_rvs_complex [cytoplasm]. r_1183_2_rvs_complex_formation, no gene assigned.
- YCL025C_folding [cell envelope] -> r_1186_1_fwd_complex [cytoplasm]. r_1186_1_fwd_complex_formation, no gene assigned.
- YCL025C_folding [cell envelope] -> r_1186_1_rvs_complex [cytoplasm]. r_1186_1_rvs_complex_formation, no gene assigned.
- YCL025C_folding [cell envelope] -> r_1192_3_fwd_complex [cytoplasm]. r_1192_3_fwd_complex_formation, no gene assigned.
- YCL025C_folding [cell envelope] -> r_1192_3_rvs_complex [cytoplasm]. r_1192_3_rvs_complex_formation, no gene assigned.
- YCL025C_folding [cell envelope] -> r_1196_1_fwd_complex [cytoplasm]. r_1196_1_fwd_complex_formation, no gene assigned.
- YCL025C_folding [cell envelope] -> r_1196_1_rvs_complex [cytoplasm]. r_1196_1_rvs_complex_formation, no gene assigned.
- YCL025C_folding [cell envelope] -> r_1199_1_fwd_complex [cytoplasm]. r_1199_1_fwd_complex_formation, no gene assigned.
- YCL025C_folding [cell envelope] -> r_1199_1_rvs_complex [cytoplasm]. r_1199_1_rvs_complex_formation, no gene assigned.
- YCL025C_folding [cell envelope] -> r_1205_3_fwd_complex [cytoplasm]. r_1205_3_fwd_complex_formation, no gene assigned.
- YCL025C_folding [cell envelope] -> r_1205_3_rvs_complex [cytoplasm]. r_1205_3_rvs_complex_formation, no gene assigned.
- YCL025C_folding [cell envelope] -> r_1211_3_fwd_complex [cytoplasm]. r_1211_3_fwd_complex_formation, no gene assigned.
- YCL025C_folding [cell envelope] -> r_1211_3_rvs_complex [cytoplasm]. r_1211_3_rvs_complex_formation, no gene assigned.
- YCL025C_folding [cell envelope] -> r_1214_2_fwd_complex [cytoplasm]. r_1214_2_fwd_complex_formation, no gene assigned.
- YCL025C_folding [cell envelope] -> r_1214_2_rvs_complex [cytoplasm]. r_1214_2_rvs_complex_formation, no gene assigned.
- YCL025C_folding [cell envelope] -> r_1215_2_fwd_complex [cytoplasm]. r_1215_2_fwd_complex_formation, no gene assigned.
- YCL025C_folding [cell envelope] -> r_1215_2_rvs_complex [cytoplasm]. r_1215_2_rvs_complex_formation, no gene assigned.
- YCL025C_folding [cell envelope] -> r_1217_1_fwd_complex [cytoplasm]. r_1217_1_fwd_complex_formation, no gene assigned.
- YCL025C_folding [cell envelope] -> r_1217_1_rvs_complex [cytoplasm]. r_1217_1_rvs_complex_formation, no gene assigned.
- YCL025C_folding [cell envelope] -> r_1218_2_fwd_complex [cytoplasm]. r_1218_2_fwd_complex_formation, no gene assigned.
- YCL025C_folding [cell envelope] -> r_1218_2_rvs_complex [cytoplasm]. r_1218_2_rvs_complex_formation, no gene assigned.
- YCL025C_folding [cell envelope] -> r_1223_3_fwd_complex [cytoplasm]. r_1223_3_fwd_complex_formation, no gene assigned.
- YCL025C_folding [cell envelope] -> r_1223_3_rvs_complex [cytoplasm]. r_1223_3_rvs_complex_formation, no gene assigned.
- YCL025C_folding [cell envelope] -> r_1224_3_fwd_complex [cytoplasm]. r_1224_3_fwd_complex_formation, no gene assigned.
- YCL025C_folding [cell envelope] -> r_1224_3_rvs_complex [cytoplasm]. r_1224_3_rvs_complex_formation, no gene assigned.
- 3 H2O [cytoplasm] + 3 ATP [cytoplasm] + YCL035C_translocate_3 [cytoplasm] -> 3 H+ [cytoplasm] + 3 phosphate [cytoplasm] + 3 ADP [cytoplasm] + YCL035C [endoplasmic reticulum]. YCL035C_Post_translation_PSTA_sec_BIP_NEFS_complex, no gene assigned.
- 8 Ubiquitin_for_Transfer [cytoplasm] + YCL035C_DSB_misf_G5 [endoplasmic reticulum] -> 8 Ubiquitin [cytoplasm] + YCL035C_DSB_misf_G6 [cytoplasm]. YCL035C_DSB_Survaliancecplx formation of misfoled protein_Yos9p_Hrd1p_Hrd3p, no gene assigned.
- YCL035C_DSB_COP_coated [endoplasmic reticulum] -> YCL035C_DSB_COP_coated [cytoplasm]. YCL035C_DSB_COPII_common_ERGLA_Sec12p_Sar1p_Sec23p_Sec24p_Erv29p COPII formation, no gene assigned.
- H2O [cytoplasm] + GTP [cytoplasm] + YCL035C_DSB_COP_coated [cytoplasm] -> H+ [cytoplasm] + phosphate [cytoplasm] + GDP [cytoplasm] + YCL035C_DSB [Golgi]. YCL035C_DSB_COPII_common_ERGLA_Ypt1p_Uso1p_bug1p_Bet3p_Bet5p_Trs20p_Trs23p_Trs31p_Trs33p COPII fusion, no gene assigned.
- YCL035C_DSB_mature [Golgi] -> YCL035C_folding [cytoplasm]. YCL035C DSB mature transportFromGolgiToOthercompartment, no gene assigned.
- 13 H2O [cytoplasm] + 13 ATP [cytoplasm] + YCL038C_translocate_3 [cytoplasm] -> 13 H+ [cytoplasm] + 13 phosphate [cytoplasm] + 13 ADP [cytoplasm] + YCL038C [endoplasmic reticulum]. YCL038C_Post_translation_PSTA_sec_BIP_NEFS_complex, no gene assigned.
- 8 Ubiquitin_for_Transfer [cytoplasm] + YCL038C_misf_G5 [endoplasmic reticulum] -> 8 Ubiquitin [cytoplasm] + YCL038C_misf_G6 [cytoplasm]. YCL038C_Survaliancecplx formation of misfoled protein_Yos9p_Hrd1p_Hrd3p, no gene assigned.
- YCL038C_COP_coated [endoplasmic reticulum] -> YCL038C_COP_coated [cytoplasm]. YCL038C_COPII_common_ERGLA_Sec12p_Sar1p_Sec23p_Sec24p_Erv29p COPII formation, no gene assigned.
- H2O [cytoplasm] + GTP [cytoplasm] + YCL038C_COP_coated [cytoplasm] -> H+ [cytoplasm] + phosphate [cytoplasm] + GDP [cytoplasm] + YCL038C [Golgi]. YCL038C_COPII_common_ERGLA_Ypt1p_Uso1p_bug1p_Bet3p_Bet5p_Trs20p_Trs23p_Trs31p_Trs33p COPII fusion, no gene assigned.
- 4 H2O [cytoplasm] + 4 GTP [cytoplasm] + YCL038C_mature [Golgi] -> 4 H+ [cytoplasm] + 4 phosphate [cytoplasm] + 4 GDP [cytoplasm] + YCL038C_folding [vacuolar membrane]. YCL038C_mature_Direct vacuol transit pathway_Apl6p_Aps3p_Apm3p_Apl5p_Vam3p_Clc1p_Chc1p_Arf1p_Swa2p_Vps1p, no gene assigned.
- YCL038C_folding [vacuolar membrane] -> r_1202_fwd_complex [cytoplasm]. r_1202_fwd_complex_formation, no gene assigned.
- YCL038C_folding [vacuolar membrane] -> r_1202_rvs_complex [cytoplasm]. r_1202_rvs_complex_formation, no gene assigned.
- YCL038C_folding [vacuolar membrane] -> r_1208_fwd_complex [cytoplasm]. r_1208_fwd_complex_formation, no gene assigned.
- YCL038C_folding [vacuolar membrane] -> r_1208_rvs_complex [cytoplasm]. r_1208_rvs_complex_formation, no gene assigned.
- YCL038C_folding [vacuolar membrane] -> r_1220_fwd_complex [cytoplasm]. r_1220_fwd_complex_formation, no gene assigned.
- YCL038C_folding [vacuolar membrane] -> r_1220_rvs_complex [cytoplasm]. r_1220_rvs_complex_formation, no gene assigned.
- H2O [cytoplasm] + YCL043C_translocate_3 [cytoplasm] -> YCL043C [endoplasmic reticulum] + YCL043C_sp [endoplasmic reticulum]. YCL043C Signal peptidase, no gene assigned.
- YCL043C_sp [endoplasmic reticulum] -> YCL043C_sp [cytoplasm]. YCL043C_export sp to cytosol, no gene assigned.
- 8 Ubiquitin_for_Transfer [cytoplasm] + YCL043C_DSB_M9_misf_G5 [endoplasmic reticulum] -> 8 Ubiquitin [cytoplasm] + YCL043C_DSB_M9_misf_G6 [cytoplasm]. YCL043C_DSB_M9_Survaliancecplx formation of misfoled protein_Yos9p_Hrd1p_Hrd3p, no gene assigned.
- YCL043C_DSB_M9_misf_G6 [cytoplasm] -> 10 N-acetyl-alpha-D-glucosamine 1-phosphate [cytoplasm] + 35 D-mannose [endoplasmic reticulum] + YCL043C_misfolding [cytoplasm]. YCL043C DSB M9 ERAD sec Dsk2p Rad23p Png1p Uba1p complex, no gene assigned.
- YCL043C_DSB_M8_COP_coated [endoplasmic reticulum] -> YCL043C_DSB_M8_COP_coated [cytoplasm]. YCL043C_DSB_M8_COPII_common_ERGLA_Sec12p_Sar1p_Sec23p_Sec24p_Erv29p COPII formation, no gene assigned.
- H2O [cytoplasm] + GTP [cytoplasm] + YCL043C_DSB_M8_COP_coated [cytoplasm] -> H+ [cytoplasm] + phosphate [cytoplasm] + GDP [cytoplasm] + YCL043C_DSB_M8 [Golgi]. YCL043C_DSB_M8_COPII_common_ERGLA_Ypt1p_Uso1p_bug1p_Bet3p_Bet5p_Trs20p_Trs23p_Trs31p_Trs33p COPII fusion, no gene assigned.
- 2 H2O [cytoplasm] + 2 GTP [cytoplasm] + YCL043C_DSB_M8_GNG_G4_mature [Golgi] -> 2 H+ [cytoplasm] + 2 phosphate [cytoplasm] + 2 GDP [cytoplasm] + YCL043C_DSB_M8_GNG_G4_mature_COPI_G1 [cytoplasm]. YCL043C DSB M8 GNG G4 mature GLER COPI formation Arf1p Gea1p Gea2p Rer1p Erd2p Cop1p Sec26p Sec27p Sec21p Ret2p Sec28p Ret3p, no gene assigned.
- YCL043C_DSB_M8_GNG_G4_mature_COPI_G1 [cytoplasm] -> YCL043C_mature [endoplasmic reticulum]. YCL043C DSB M8 GNG G4 mature GLER COPI uncoating and fission Rer1p Ret2p Cop1p Sec27p Sec21p Bet1p, no gene assigned.
- YCL047C_peptide [cytoplasm] -> YCL047C_peptide [nucleus]. Importing YCL047C into n, no gene assigned.
- YCL047C_subunit [nucleus] -> YCL047C_subunit [cytoplasm]. export YCL047C subunit from n, no gene assigned.
- YCL050C_peptide [cytoplasm] -> YCL050C_peptide [nucleus]. Importing YCL050C into n, no gene assigned.
- YCL050C_subunit [nucleus] -> YCL050C_subunit [cytoplasm]. export YCL050C subunit from n, no gene assigned.
- H2O [cytoplasm] + YCL052C_translocate_3 [cytoplasm] -> YCL052C [endoplasmic reticulum] + YCL052C_sp [endoplasmic reticulum]. YCL052C Signal peptidase, no gene assigned.
- YCL052C_sp [endoplasmic reticulum] -> YCL052C_sp [cytoplasm]. YCL052C_export sp to cytosol, no gene assigned.
- 8 Ubiquitin_for_Transfer [cytoplasm] + YCL052C_M9_misf_G5 [endoplasmic reticulum] -> 8 Ubiquitin [cytoplasm] + YCL052C_M9_misf_G6 [cytoplasm]. YCL052C M9 ERADM sec Sbh1p Sss1p Ssh1p Cdc48p Ubx2p Ufd1p Npl4p complex, no gene assigned.
- YCL052C_M9_misf_G6 [cytoplasm] -> 10 N-acetyl-alpha-D-glucosamine 1-phosphate [cytoplasm] + 35 D-mannose [endoplasmic reticulum] + YCL052C_misfolding [cytoplasm]. YCL052C M9 ERAD sec Dsk2p Rad23p Png1p Uba1p complex, no gene assigned.
- YCL052C_M8_COP_coated [endoplasmic reticulum] -> YCL052C_M8_COP_coated [cytoplasm]. YCL052C_M8_COPII_common_ERGLA_Sec12p_Sar1p_Sec23p_Sec24p_Erv29p COPII formation, no gene assigned.
- H2O [cytoplasm] + GTP [cytoplasm] + YCL052C_M8_COP_coated [cytoplasm] -> H+ [cytoplasm] + phosphate [cytoplasm] + GDP [cytoplasm] + YCL052C_M8 [Golgi]. YCL052C_M8_COPII_common_ERGLA_Ypt1p_Uso1p_bug1p_Bet3p_Bet5p_Trs20p_Trs23p_Trs31p_Trs33p COPII fusion, no gene assigned.
- 2 H2O [cytoplasm] + 2 GTP [cytoplasm] + YCL052C_M8_GNG_G4_mature [Golgi] -> 2 H+ [cytoplasm] + 2 phosphate [cytoplasm] + 2 GDP [cytoplasm] + YCL052C_M8_GNG_G4_mature_COPI_G1 [cytoplasm]. YCL052C M8 GNG G4 mature GLER COPI formation Arf1p Gea1p Gea2p Rer1p Erd2p Cop1p Sec26p Sec27p Sec21p Ret2p Sec28p Ret3p, no gene assigned.
- YCL052C_M8_GNG_G4_mature_COPI_G1 [cytoplasm] -> YCL052C_mature [endoplasmic reticulum]. YCL052C M8 GNG G4 mature GLER COPI uncoating and fission Rer1p Ret2p Cop1p Sec27p Sec21p Bet1p, no gene assigned.
- YCL052C_mature [endoplasmic reticulum] -> YCL052C_folding [endoplasmic reticulum membrane]. YCL052C_M8_GNG_G4_mature_GLER3_final demand, no gene assigned.
- YCL052C_folding [endoplasmic reticulum membrane] + YJR013W_folding [endoplasmic reticulum membrane] -> r_0519_fwd_complex [cytoplasm]. r_0519_fwd_complex_formation, no gene assigned.
- YCL052C_folding [endoplasmic reticulum membrane] + YJR013W_folding [endoplasmic reticulum membrane] -> r_0519_rvs_complex [cytoplasm]. r_0519_rvs_complex_formation, no gene assigned.
- YCL052C_folding [endoplasmic reticulum membrane] + YJR013W_folding [endoplasmic reticulum membrane] + YLR242C_folding [endoplasmic reticulum membrane] -> r_4704_complex [cytoplasm]. r_4704_complex_formation, no gene assigned.
- YCL064C_peptide [cytoplasm] -> YCL064C_peptide [mitochondrion]. Importing YCL064C into m, no gene assigned.
- YCL064C_subunit [mitochondrion] -> YCL064C_subunit [cytoplasm]. export YCL064C subunit from m, no gene assigned.
- H2O [cytoplasm] + YCL069W_translocate_3 [cytoplasm] -> YCL069W [endoplasmic reticulum] + YCL069W_sp [endoplasmic reticulum]. YCL069W Signal peptidase, no gene assigned.
- YCL069W_sp [endoplasmic reticulum] -> YCL069W_sp [cytoplasm]. YCL069W_export sp to cytosol, no gene assigned.
- 8 Ubiquitin_for_Transfer [cytoplasm] + YCL069W_M9_misf_G5 [endoplasmic reticulum] -> 8 Ubiquitin [cytoplasm] + YCL069W_M9_misf_G6 [cytoplasm]. YCL069W_M9_Survaliancecplx formation of misfoled protein_Yos9p_Hrd1p_Hrd3p, no gene assigned.
- YCL069W_M9_misf_G6 [cytoplasm] -> 2 N-acetyl-alpha-D-glucosamine 1-phosphate [cytoplasm] + 7 D-mannose [endoplasmic reticulum] + YCL069W_misfolding [cytoplasm]. YCL069W M9 ERAD sec Dsk2p Rad23p Png1p Uba1p complex, no gene assigned.
- YCL069W_M8_COP_coated [endoplasmic reticulum] -> YCL069W_M8_COP_coated [cytoplasm]. YCL069W_M8_COPII_common_ERGLA_Sec12p_Sar1p_Sec23p_Sec24p_Erv29p COPII formation, no gene assigned.
- H2O [cytoplasm] + GTP [cytoplasm] + YCL069W_M8_COP_coated [cytoplasm] -> H+ [cytoplasm] + phosphate [cytoplasm] + GDP [cytoplasm] + YCL069W_M8 [Golgi]. YCL069W_M8_COPII_common_ERGLA_Ypt1p_Uso1p_bug1p_Bet3p_Bet5p_Trs20p_Trs23p_Trs31p_Trs33p COPII fusion, no gene assigned.